One subsystem of AGORA 1.03 Eubacterium rectale M104/1, a genome-scale metabolic model of Eubacterium rectale M104/1: 12 reactions and 7 genes.

1. 4-amino-4-deoxychorismate synthase, EC 2.6.1.85
   chorismate + L-glutamine -> 4-amino-4-deoxychorismate + L-glutamate(1-)  (cytosol)
   Genes: 657317.3.peg.1829

2. dihydrofolate synthase, EC 6.3.2.12, 6.3.2.17
   ATP + Dihydropteroate + L-glutamate(1-) -> ADP + 7,8-Dihydrofolate + proton + hydrogenphosphate  (cytosol)
   Genes: 657317.3.peg.1325

3. dihydrofolate reductase
   7,8-Dihydrofolate + Nicotinamide adenine dinucleotide phosphate <-> Folate + Nicotinamide adenine dinucleotide phosphate - reduced  (cytosol)
   Genes: 657317.3.peg.2504

4. Dihydrofolate Reductase, EC 1.5.1.3
   7,8-Dihydrofolate + proton + Nicotinamide adenine dinucleotide phosphate - reduced <-> Nicotinamide adenine dinucleotide phosphate + 5,6,7,8-Tetrahydrofolate  (cytosol)
   Genes: 657317.3.peg.2504

5. TetrahydrofolateL-glutamate gamma-ligase (ADP-forming), EC 6.3.2.17
   ATP + L-glutamate(1-) + 5,6,7,8-Tetrahydrofolate -> ADP + proton + hydrogenphosphate + Tetrahydrofolyl-[Glu](2)  (cytosol)
   Genes: 657317.3.peg.1325

6. Formate-Tetrahydrofolate Ligase
   ATP + Formate + 5,6,7,8-Tetrahydrofolate -> 10-Formyltetrahydrofolate + ADP + hydrogenphosphate  (cytosol)
   Genes: 657317.3.peg.515

7. Folylpolyglutamate Synthetase (10Fthf)
   10-Formyltetrahydrofolate + ATP + 4 L-glutamate(1-) -> 10-formyltetrahydrofolate-[Glu](5) + ADP + 3 Water + proton + hydrogenphosphate  (cytosol)
   Genes: 657317.3.peg.1325

8. Methenyltetrahydrofolate Cyclohydrolase, EC 1.5.1.15, 3.5.4.9
   Water + 5,10-Methenyltetrahydrofolate <-> 10-Formyltetrahydrofolate + proton  (cytosol)
   Genes: 657317.3.peg.515 and 657317.3.peg.516

9. 5-Formethyltetrahydrofolate Cyclo-Ligase, EC 6.3.3.2
   5-formyltetrahydrofolate(2-) + ATP -> ADP + 5,10-Methenyltetrahydrofolate + hydrogenphosphate  (cytosol)
   Genes: 657317.3.peg.3387

10. Methylenetetrahydrofolate Dehydrogenase (NADP), EC 1.5.1.5
   5,10-Methylenetetrahydrofolate + Nicotinamide adenine dinucleotide phosphate <-> 5,10-Methenyltetrahydrofolate + Nicotinamide adenine dinucleotide phosphate - reduced  (cytosol)
   Genes: 657317.3.peg.516

11. methylenetetrahydrofolate reductase NADPH2
   5-Methyltetrahydrofolate + Nicotinamide adenine dinucleotide phosphate <-> 2 proton + 5,10-Methylenetetrahydrofolate + Nicotinamide adenine dinucleotide phosphate - reduced  (cytosol)
   Genes: 657317.3.peg.396

12. 5-Methyltetrahydrofolate:NAD+ Oxidoreductase / Ec:1.5.1.20
   5-Methyltetrahydrofolate + Nicotinamide adenine dinucleotide <-> 2 proton + 5,10-Methylenetetrahydrofolate + Nicotinamide adenine dinucleotide - reduced  (cytosol)
   Genes: 657317.3.peg.396

Subsystem: Folate metabolism